AGORA2 Streptococcus agalactiae PR06: Plant polysaccharide degradation
Organism: Streptococcus agalactiae PR06
5 reactions and 4 genes.

1. UDP-apiose:apigenin 7-O-beta-D-glucoside 2-O-beta-D-apiofuranosyltransferase
   Apigenin 7-O-beta-D-glucoside + UDP-apiose <=> Apigenin 7-O-[beta-D-apiosyl-(1->2)-beta-D-glucoside] + H+ + UDP  (cytosol)
   Genes: G423_RS0100085

2. Digalacturonate hydrolase
   Digalacturonate + H2O <=> 2 D-Galacturonate  (cytosol)
   Genes: G423_RS0104655

3. a-galactosidase (melibiose), EC 3.2.1.22
   H2O + Melibiose => D-Galactose + D-glucose  (cytosol)
   Genes: WP_001122132.1 or G423_RS0106620

4. a-galactosidase (stachyose), EC 3.2.1.22
   H2O + Stachyose <=> D-Galactose + Raffinose  (cytosol)
   Genes: G423_RS0106620 or WP_001122132.1

5. Raffinose galactohydrolase, EC 3.2.1.22
   H2O + Raffinose => D-Galactose + Sucrose  (cytosol)
   Genes: WP_001122132.1 or G423_RS0106620